The Consensus Genome-Scale Metabolic Model of Yeast (hongzhonglu/digital_cell_course): Glycerolipid metabolism (part 1 of 2)
Organism: Saccharomyces cerevisiae S288C
144 reactions and 21 genes.

1. alcohol dehydrogenase (glycerol, NADP), EC 1.1.1.-, 1.1.1.21
   D-glyceraldehyde + H+ + NADPH -> glycerol + NADP(+)  (cytoplasm)
   Genes: YPR1 [YDR368W] or GRE3 [YHR104W]
   Evidence: PMID 12210903

2. dihydroxyacetone kinase, EC 2.7.1.28, 2.7.1.29
   ATP + glycerone -> ADP + dihydroxyacetone phosphate + H+  (cytoplasm)
   Genes: DAK2 [YFL053W] or DAK1 [YML070W]

3. glycerol-3-phosphatase, EC 3.1.3.21
   glycerol 3-phosphate + H2O -> glycerol + phosphate  (cytoplasm)
   Genes: GPP2 [YER062C] or GPP1 [YIL053W]

4. glycerol-3-phosphate acyltransferase (16:0), ER membrane, EC 2.3.1.15, 2.3.1.42
   2 H+ + palmitoyl-CoA + glycerol 3-phosphate -> coenzyme A + 1-acyl-sn-glycerol 3-phosphate (16:0)  (endoplasmic reticulum membrane)
   Genes: SCT1 [YBL011W] or GPT2 [YKR067W]
   Evidence: PMID 22345606
   Note: model.S(1281,1000) curated (PR #222)

5. 1-acyl-sn-glycerol-3-phosphate acyltransferase (1-16:0, 2-16:1), ER membrane, EC 2.3.1.23, 2.3.1.51
   palmitoleoyl-CoA(4-) + 1-acyl-sn-glycerol 3-phosphate (16:0) -> coenzyme A + phosphatidate (1-16:0, 2-16:1)  (endoplasmic reticulum membrane)
   Genes: ALE1 [YOR175C]
   Evidence: PMID 22345606

6. 1-acyl-sn-glycerol-3-phosphate acyltransferase (1-16:0, 2-18:1), ER membrane, EC 2.3.1.23, 2.3.1.51
   oleoyl-CoA + 1-acyl-sn-glycerol 3-phosphate (16:0) -> coenzyme A + phosphatidate (1-16:0, 2-18:1)  (endoplasmic reticulum membrane)
   Genes: SLC1 [YDL052C] or ALE1 [YOR175C]
   Evidence: PMID 22345606

7. glycerol-3-phosphate acyltransferase (16:1), ER membrane, EC 2.3.1.15, 2.3.1.42
   2 H+ + palmitoleoyl-CoA(4-) + glycerol 3-phosphate -> coenzyme A + 1-acyl-sn-glycerol 3-phosphate (16:1)  (endoplasmic reticulum membrane)
   Genes: SCT1 [YBL011W] or GPT2 [YKR067W]
   Evidence: PMID 22345606
   Note: model.S(1281,1001) curated (PR #222)

8. 1-acyl-sn-glycerol-3-phosphate acyltransferase (1-16:1, 2-16:1), ER membrane, EC 2.3.1.23, 2.3.1.51
   palmitoleoyl-CoA(4-) + 1-acyl-sn-glycerol 3-phosphate (16:1) -> coenzyme A + phosphatidate (1-16:1, 2-16:1)  (endoplasmic reticulum membrane)
   Genes: ALE1 [YOR175C]
   Evidence: PMID 22345606

9. PA phosphatase (1-16:1, 2-16:1), ER membrane, EC 3.1.3.4
   H2O + phosphatidate (1-16:1, 2-16:1) -> 2 H+ + phosphate + diglyceride (1-16:1, 2-16:1)  (endoplasmic reticulum membrane)
   Genes: PAH1 [YMR165C]
   Evidence: PMID 22345606
   Note: model.S(1281,1038) curated (PR #222)

10. diacylglycerol acyltransferase (1-16:1, 2-16:1, 3-16:0), ER membrane, EC 2.3.1.20, 2.3.1.22, 2.3.1.26
   palmitoyl-CoA + diglyceride (1-16:1, 2-16:1) -> coenzyme A + triglyceride (1-16:1, 2-16:1, 3-16:0)  (endoplasmic reticulum membrane)
   Genes: ARE1 [YCR048W] or ARE2 [YNR019W] or DGA1 [YOR245C]
   Evidence: PMID 22345606

11. diacylglycerol acyltransferase (1-16:1, 2-16:1, 3-16:1), ER membrane, EC 2.3.1.20, 2.3.1.22, 2.3.1.26
   palmitoleoyl-CoA(4-) + diglyceride (1-16:1, 2-16:1) -> coenzyme A + triglyceride (1-16:1, 2-16:1, 3-16:1)  (endoplasmic reticulum membrane)
   Genes: ARE1 [YCR048W] or ARE2 [YNR019W] or DGA1 [YOR245C]
   Evidence: PMID 22345606

12. diacylglycerol acyltransferase (1-16:1, 2-16:1, 3-18:0), ER membrane, EC 2.3.1.20, 2.3.1.22, 2.3.1.26
   stearoyl-CoA + diglyceride (1-16:1, 2-16:1) -> coenzyme A + triglyceride (1-16:1, 2-16:1, 3-18:0)  (endoplasmic reticulum membrane)
   Genes: ARE1 [YCR048W] or ARE2 [YNR019W] or DGA1 [YOR245C]
   Evidence: PMID 22345606

13. diacylglycerol acyltransferase (1-16:1, 2-16:1, 3-18:1), ER membrane, EC 2.3.1.20, 2.3.1.22, 2.3.1.26
   oleoyl-CoA + diglyceride (1-16:1, 2-16:1) -> coenzyme A + triglyceride (1-16:1, 2-16:1, 3-18:1)  (endoplasmic reticulum membrane)
   Genes: ARE1 [YCR048W] or ARE2 [YNR019W] or DGA1 [YOR245C]
   Evidence: PMID 22345606

14. 1-acyl-sn-glycerol-3-phosphate acyltransferase (1-16:1, 2-18:1), ER membrane, EC 2.3.1.23, 2.3.1.51
   oleoyl-CoA + 1-acyl-sn-glycerol 3-phosphate (16:1) -> coenzyme A + phosphatidate (1-16:1, 2-18:1)  (endoplasmic reticulum membrane)
   Genes: SLC1 [YDL052C] or ALE1 [YOR175C]
   Evidence: PMID 22345606

15. glycerol-3-phosphate acyltransferase (18:0), ER membrane, EC 2.3.1.15, 2.3.1.42
   2 H+ + stearoyl-CoA + glycerol 3-phosphate -> coenzyme A + 1-acyl-sn-glycerol 3-phosphate (18:0)  (endoplasmic reticulum membrane)
   Genes: GPT2 [YKR067W]
   Evidence: PMID 22345606
   Note: model.S(1281,1002) curated (PR #222)

16. 1-acyl-sn-glycerol-3-phosphate acyltransferase (1-18:0, 2-16:1), ER membrane, EC 2.3.1.23, 2.3.1.51
   palmitoleoyl-CoA(4-) + 1-acyl-sn-glycerol 3-phosphate (18:0) -> coenzyme A + phosphatidate (1-18:0, 2-16:1)  (endoplasmic reticulum membrane)
   Genes: ALE1 [YOR175C]
   Evidence: PMID 22345606

17. 1-acyl-sn-glycerol-3-phosphate acyltransferase (1-18:0, 2-18:1), ER membrane, EC 2.3.1.23, 2.3.1.51
   oleoyl-CoA + 1-acyl-sn-glycerol 3-phosphate (18:0) -> coenzyme A + phosphatidate (1-18:0, 2-18:1)  (endoplasmic reticulum membrane)
   Genes: SLC1 [YDL052C] or ALE1 [YOR175C]
   Evidence: PMID 22345606

18. glycerol-3-phosphate acyltransferase (16:0), lipid particle, EC 2.3.1.15, 2.3.1.42
   glycerol 3-phosphate [lipid particle] + 2 H+ [endoplasmic reticulum membrane] + palmitoyl-CoA [lipid particle] -> coenzyme A [lipid particle] + 1-acyl-sn-glycerol 3-phosphate (16:0) [lipid particle]
   Genes: GPT2 [YKR067W]
   Evidence: PMID 22345606
   Note: model.S(1281,1008) curated (PR #222)

19. 1-acyl-sn-glycerol-3-phosphate acyltransferase (1-16:0, 2-18:1), lipid particle, EC 2.3.1.51, 3.1.1.3
   oleoyl-CoA + 1-acyl-sn-glycerol 3-phosphate (16:0) -> coenzyme A + phosphatidate (1-16:0, 2-18:1)  (lipid particle)
   Genes: SLC1 [YDL052C] or TGL4 [YKR089C] or TGL5 [YOR081C]
   Evidence: PMID 22345606

20. glycerol-3-phosphate acyltransferase (16:1), lipid particle, EC 2.3.1.15, 2.3.1.42
   glycerol 3-phosphate [lipid particle] + 2 H+ [endoplasmic reticulum membrane] + palmitoleoyl-CoA(4-) [lipid particle] -> coenzyme A [lipid particle] + 1-acyl-sn-glycerol 3-phosphate (16:1) [lipid particle]
   Genes: GPT2 [YKR067W]
   Evidence: PMID 22345606
   Note: model.S(1281,1009) curated (PR #222)

21. 1-acyl-sn-glycerol-3-phosphate acyltransferase (1-16:1, 2-18:1), lipid particle, EC 2.3.1.51, 3.1.1.3
   oleoyl-CoA + 1-acyl-sn-glycerol 3-phosphate (16:1) -> coenzyme A + phosphatidate (1-16:1, 2-18:1)  (lipid particle)
   Genes: SLC1 [YDL052C] or TGL4 [YKR089C] or TGL5 [YOR081C]
   Evidence: PMID 22345606

22. glycerol-3-phosphate acyltransferase (18:0), lipid particle, EC 2.3.1.15, 2.3.1.42
   glycerol 3-phosphate [lipid particle] + 2 H+ [endoplasmic reticulum membrane] + stearoyl-CoA [lipid particle] -> coenzyme A [lipid particle] + 1-acyl-sn-glycerol 3-phosphate (18:0) [lipid particle]
   Genes: GPT2 [YKR067W]
   Evidence: PMID 22345606
   Note: model.S(1281,1010) curated (PR #222)

23. 1-acyl-sn-glycerol-3-phosphate acyltransferase (1-18:0, 2-18:1), lipid particle, EC 2.3.1.51, 3.1.1.3
   oleoyl-CoA + 1-acyl-sn-glycerol 3-phosphate (18:0) -> coenzyme A + phosphatidate (1-18:0, 2-18:1)  (lipid particle)
   Genes: SLC1 [YDL052C] or TGL4 [YKR089C] or TGL5 [YOR081C]
   Evidence: PMID 22345606

24. 1-acyl-sn-glycerol-3-phosphate acyltransferase (1-18:1, 2-16:1), ER membrane, EC 2.3.1.23, 2.3.1.51
   palmitoleoyl-CoA(4-) + 1-acyl-sn-glycerol 3-phosphate (18:1) -> coenzyme A + phosphatidate (1-18:1, 2-16:1)  (endoplasmic reticulum membrane)
   Genes: ALE1 [YOR175C]
   Evidence: PMID 22345606

25. 1-acyl-sn-glycerol-3-phosphate acyltransferase (1-18:1, 2-18:1), ER membrane, EC 2.3.1.23, 2.3.1.51
   oleoyl-CoA + 1-acyl-sn-glycerol 3-phosphate (18:1) -> coenzyme A + phosphatidate (1-18:1, 2-18:1)  (endoplasmic reticulum membrane)
   Genes: SLC1 [YDL052C] or ALE1 [YOR175C]
   Evidence: PMID 22345606

26. 1-acyl-sn-glycerol-3-phosphate acyltransferase (1-18:1, 2-18:1), lipid particle, EC 2.3.1.51, 3.1.1.3
   oleoyl-CoA + 1-acyl-sn-glycerol 3-phosphate (18:1) -> coenzyme A + phosphatidate (1-18:1, 2-18:1)  (lipid particle)
   Genes: SLC1 [YDL052C] or TGL4 [YKR089C] or TGL5 [YOR081C]
   Evidence: PMID 22345606

27. diacylglycerol acyltransferase (1-16:0, 2-16:1, 3-16:0), ER membrane, EC 2.3.1.20, 2.3.1.22, 2.3.1.26
   palmitoyl-CoA + diglyceride (1-16:0, 2-16:1) -> coenzyme A + triglyceride (1-16:0, 2-16:1, 3-16:0)  (endoplasmic reticulum membrane)
   Genes: ARE1 [YCR048W] or ARE2 [YNR019W] or DGA1 [YOR245C]
   Evidence: PMID 22345606

28. diacylglycerol acyltransferase (1-16:0, 2-18:1, 3-16:0), ER membrane, EC 2.3.1.20, 2.3.1.22, 2.3.1.26
   palmitoyl-CoA + diglyceride (1-16:0, 2-18:1) -> coenzyme A + triglyceride (1-16:0, 2-18:1, 3-16:0)  (endoplasmic reticulum membrane)
   Genes: ARE1 [YCR048W] or ARE2 [YNR019W] or DGA1 [YOR245C]
   Evidence: PMID 22345606

29. diacylglycerol acyltransferase (1-16:1, 2-18:1, 3-16:0), ER membrane, EC 2.3.1.20, 2.3.1.22, 2.3.1.26
   palmitoyl-CoA + diglyceride (1-16:1, 2-18:1) -> coenzyme A + triglyceride (1-16:1, 2-18:1, 3-16:0)  (endoplasmic reticulum membrane)
   Genes: ARE1 [YCR048W] or ARE2 [YNR019W] or DGA1 [YOR245C]
   Evidence: PMID 22345606

30. diacylglycerol acyltransferase (1-18:0, 2-16:1, 3-16:0), ER membrane, EC 2.3.1.20, 2.3.1.22, 2.3.1.26
   palmitoyl-CoA + diglyceride (1-18:0, 2-16:1) -> coenzyme A + triglyceride (1-18:0, 2-16:1, 3-16:0)  (endoplasmic reticulum membrane)
   Genes: ARE1 [YCR048W] or ARE2 [YNR019W] or DGA1 [YOR245C]
   Evidence: PMID 22345606

31. diacylglycerol acyltransferase (1-18:0, 2-18:1, 3-16:0), ER membrane, EC 2.3.1.20, 2.3.1.22, 2.3.1.26
   palmitoyl-CoA + diglyceride (1-18:0, 2-18:1) -> coenzyme A + triglyceride (1-18:0, 2-18:1, 3-16:0)  (endoplasmic reticulum membrane)
   Genes: ARE1 [YCR048W] or ARE2 [YNR019W] or DGA1 [YOR245C]
   Evidence: PMID 22345606

32. diacylglycerol acyltransferase (1-18:1, 2-16:1, 3-16:0), ER membrane, EC 2.3.1.20, 2.3.1.22, 2.3.1.26
   palmitoyl-CoA + diglyceride (1-18:1, 2-16:1) -> coenzyme A + triglyceride (1-18:1, 2-16:1, 3-16:0)  (endoplasmic reticulum membrane)
   Genes: ARE1 [YCR048W] or ARE2 [YNR019W] or DGA1 [YOR245C]
   Evidence: PMID 22345606

33. diacylglycerol acyltransferase (1-18:1, 2-18:1, 3-16:0), ER membrane, EC 2.3.1.20, 2.3.1.22, 2.3.1.26
   palmitoyl-CoA + diglyceride (1-18:1, 2-18:1) -> coenzyme A + triglyceride (1-18:1, 2-18:1, 3-16:0)  (endoplasmic reticulum membrane)
   Genes: ARE1 [YCR048W] or ARE2 [YNR019W] or DGA1 [YOR245C]
   Evidence: PMID 22345606

34. diacylglycerol acyltransferase (1-16:0, 2-16:1, 3-16:1), ER membrane, EC 2.3.1.20, 2.3.1.22, 2.3.1.26
   palmitoleoyl-CoA(4-) + diglyceride (1-16:0, 2-16:1) -> coenzyme A + triglyceride (1-16:0, 2-16:1, 3-16:1)  (endoplasmic reticulum membrane)
   Genes: ARE1 [YCR048W] or ARE2 [YNR019W] or DGA1 [YOR245C]
   Evidence: PMID 22345606

35. diacylglycerol acyltransferase (1-16:0, 2-18:1, 3-16:1), ER membrane, EC 2.3.1.20, 2.3.1.22, 2.3.1.26
   palmitoleoyl-CoA(4-) + diglyceride (1-16:0, 2-18:1) -> coenzyme A + triglyceride (1-16:0, 2-18:1, 3-16:1)  (endoplasmic reticulum membrane)
   Genes: ARE1 [YCR048W] or ARE2 [YNR019W] or DGA1 [YOR245C]
   Evidence: PMID 22345606

36. diacylglycerol acyltransferase (1-16:1, 2-18:1, 3-16:1), ER membrane, EC 2.3.1.20, 2.3.1.22, 2.3.1.26
   palmitoleoyl-CoA(4-) + diglyceride (1-16:1, 2-18:1) -> coenzyme A + triglyceride (1-16:1, 2-18:1, 3-16:1)  (endoplasmic reticulum membrane)
   Genes: ARE1 [YCR048W] or ARE2 [YNR019W] or DGA1 [YOR245C]
   Evidence: PMID 22345606

37. diacylglycerol acyltransferase (1-18:0, 2-16:1, 3-16:1), ER membrane, EC 2.3.1.20, 2.3.1.22, 2.3.1.26
   palmitoleoyl-CoA(4-) + diglyceride (1-18:0, 2-16:1) -> coenzyme A + triglyceride (1-18:0, 2-16:1, 3-16:1)  (endoplasmic reticulum membrane)
   Genes: ARE1 [YCR048W] or ARE2 [YNR019W] or DGA1 [YOR245C]
   Evidence: PMID 22345606

38. diacylglycerol acyltransferase (1-18:0, 2-18:1, 3-16:1), ER membrane, EC 2.3.1.20, 2.3.1.22, 2.3.1.26
   palmitoleoyl-CoA(4-) + diglyceride (1-18:0, 2-18:1) -> coenzyme A + triglyceride (1-18:0, 2-18:1, 3-16:1)  (endoplasmic reticulum membrane)
   Genes: ARE1 [YCR048W] or ARE2 [YNR019W] or DGA1 [YOR245C]
   Evidence: PMID 22345606

39. diacylglycerol acyltransferase (1-18:1, 2-16:1, 3-16:1), ER membrane, EC 2.3.1.20, 2.3.1.22, 2.3.1.26
   palmitoleoyl-CoA(4-) + diglyceride (1-18:1, 2-16:1) -> coenzyme A + triglyceride (1-18:1, 2-16:1, 3-16:1)  (endoplasmic reticulum membrane)
   Genes: ARE1 [YCR048W] or ARE2 [YNR019W] or DGA1 [YOR245C]
   Evidence: PMID 22345606

40. diacylglycerol acyltransferase (1-18:1, 2-18:1, 3-16:1), ER membrane, EC 2.3.1.20, 2.3.1.22, 2.3.1.26
   palmitoleoyl-CoA(4-) + diglyceride (1-18:1, 2-18:1) -> coenzyme A + triglyceride (1-18:1, 2-18:1, 3-16:1)  (endoplasmic reticulum membrane)
   Genes: ARE1 [YCR048W] or ARE2 [YNR019W] or DGA1 [YOR245C]
   Evidence: PMID 22345606

41. diacylglycerol acyltransferase (1-16:0, 2-16:1, 3-18:0), ER membrane, EC 2.3.1.20, 2.3.1.22, 2.3.1.26
   stearoyl-CoA + diglyceride (1-16:0, 2-16:1) -> coenzyme A + triglyceride (1-16:0, 2-16:1, 3-18:0)  (endoplasmic reticulum membrane)
   Genes: ARE1 [YCR048W] or ARE2 [YNR019W] or DGA1 [YOR245C]
   Evidence: PMID 22345606

42. diacylglycerol acyltransferase (1-16:0, 2-18:1, 3-18:0), ER membrane, EC 2.3.1.20, 2.3.1.22, 2.3.1.26
   stearoyl-CoA + diglyceride (1-16:0, 2-18:1) -> coenzyme A + triglyceride (1-16:0, 2-18:1, 3-18:0)  (endoplasmic reticulum membrane)
   Genes: ARE1 [YCR048W] or ARE2 [YNR019W] or DGA1 [YOR245C]
   Evidence: PMID 22345606

43. diacylglycerol acyltransferase (1-16:1, 2-18:1, 3-18:0), ER membrane, EC 2.3.1.20, 2.3.1.22, 2.3.1.26
   stearoyl-CoA + diglyceride (1-16:1, 2-18:1) -> coenzyme A + triglyceride (1-16:1, 2-18:1, 3-18:0)  (endoplasmic reticulum membrane)
   Genes: ARE1 [YCR048W] or ARE2 [YNR019W] or DGA1 [YOR245C]
   Evidence: PMID 22345606

44. diacylglycerol acyltransferase (1-18:0, 2-16:1, 3-18:0), ER membrane, EC 2.3.1.20, 2.3.1.22, 2.3.1.26
   stearoyl-CoA + diglyceride (1-18:0, 2-16:1) -> coenzyme A + triglyceride (1-18:0, 2-16:1, 3-18:0)  (endoplasmic reticulum membrane)
   Genes: ARE1 [YCR048W] or ARE2 [YNR019W] or DGA1 [YOR245C]
   Evidence: PMID 22345606

45. diacylglycerol acyltransferase (1-18:0, 2-18:1, 3-18:0), ER membrane, EC 2.3.1.20, 2.3.1.22, 2.3.1.26
   stearoyl-CoA + diglyceride (1-18:0, 2-18:1) -> coenzyme A + triglyceride (1-18:0, 2-18:1, 3-18:0)  (endoplasmic reticulum membrane)
   Genes: ARE1 [YCR048W] or ARE2 [YNR019W] or DGA1 [YOR245C]
   Evidence: PMID 22345606

46. diacylglycerol acyltransferase (1-18:1, 2-16:1, 3-18:0), ER membrane, EC 2.3.1.20, 2.3.1.22, 2.3.1.26
   stearoyl-CoA + diglyceride (1-18:1, 2-16:1) -> coenzyme A + triglyceride (1-18:1, 2-16:1, 3-18:0)  (endoplasmic reticulum membrane)
   Genes: ARE1 [YCR048W] or ARE2 [YNR019W] or DGA1 [YOR245C]
   Evidence: PMID 22345606

47. diacylglycerol acyltransferase (1-18:1, 2-18:1, 3-18:0), ER membrane, EC 2.3.1.20, 2.3.1.22, 2.3.1.26
   stearoyl-CoA + diglyceride (1-18:1, 2-18:1) -> coenzyme A + triglyceride (1-18:1, 2-18:1, 3-18:0)  (endoplasmic reticulum membrane)
   Genes: ARE1 [YCR048W] or ARE2 [YNR019W] or DGA1 [YOR245C]
   Evidence: PMID 22345606

48. diacylglycerol acyltransferase (1-16:0, 2-16:1, 3-18:1), ER membrane, EC 2.3.1.20, 2.3.1.22, 2.3.1.26
   oleoyl-CoA + diglyceride (1-16:0, 2-16:1) -> coenzyme A + triglyceride (1-16:0, 2-16:1, 3-18:1)  (endoplasmic reticulum membrane)
   Genes: ARE1 [YCR048W] or ARE2 [YNR019W] or DGA1 [YOR245C]
   Evidence: PMID 22345606

49. diacylglycerol acyltransferase (1-16:0, 2-18:1, 3-18:1), ER membrane, EC 2.3.1.20, 2.3.1.22, 2.3.1.26
   oleoyl-CoA + diglyceride (1-16:0, 2-18:1) -> coenzyme A + triglyceride (1-16:0, 2-18:1, 3-18:1)  (endoplasmic reticulum membrane)
   Genes: ARE1 [YCR048W] or ARE2 [YNR019W] or DGA1 [YOR245C]
   Evidence: PMID 22345606

50. diacylglycerol acyltransferase (1-16:1, 2-18:1, 3-18:1), ER membrane, EC 2.3.1.20, 2.3.1.22, 2.3.1.26
   oleoyl-CoA + diglyceride (1-16:1, 2-18:1) -> coenzyme A + triglyceride (1-16:1, 2-18:1, 3-18:1)  (endoplasmic reticulum membrane)
   Genes: ARE1 [YCR048W] or ARE2 [YNR019W] or DGA1 [YOR245C]
   Evidence: PMID 22345606

51. diacylglycerol acyltransferase (1-18:0, 2-16:1, 3-18:1), ER membrane, EC 2.3.1.20, 2.3.1.22, 2.3.1.26
   oleoyl-CoA + diglyceride (1-18:0, 2-16:1) -> coenzyme A + triglyceride (1-18:0, 2-16:1, 3-18:1)  (endoplasmic reticulum membrane)
   Genes: ARE1 [YCR048W] or ARE2 [YNR019W] or DGA1 [YOR245C]
   Evidence: PMID 22345606

52. diacylglycerol acyltransferase (1-18:0, 2-18:1, 3-18:1), ER membrane, EC 2.3.1.20, 2.3.1.22, 2.3.1.26
   oleoyl-CoA + diglyceride (1-18:0, 2-18:1) -> coenzyme A + triglyceride (1-18:0, 2-18:1, 3-18:1)  (endoplasmic reticulum membrane)
   Genes: ARE1 [YCR048W] or ARE2 [YNR019W] or DGA1 [YOR245C]
   Evidence: PMID 22345606

53. diacylglycerol acyltransferase (1-18:1, 2-16:1, 3-18:1), ER membrane, EC 2.3.1.20, 2.3.1.22, 2.3.1.26
   oleoyl-CoA + diglyceride (1-18:1, 2-16:1) -> coenzyme A + triglyceride (1-18:1, 2-16:1, 3-18:1)  (endoplasmic reticulum membrane)
   Genes: ARE1 [YCR048W] or ARE2 [YNR019W] or DGA1 [YOR245C]
   Evidence: PMID 22345606

54. diacylglycerol acyltransferase (1-18:1, 2-18:1, 3-18:1), ER membrane, EC 2.3.1.20, 2.3.1.22, 2.3.1.26
   oleoyl-CoA + diglyceride (1-18:1, 2-18:1) -> coenzyme A + triglyceride (1-18:1, 2-18:1, 3-18:1)  (endoplasmic reticulum membrane)
   Genes: ARE1 [YCR048W] or ARE2 [YNR019W] or DGA1 [YOR245C]
   Evidence: PMID 22345606

55. lysoPA phosphatase (16:0), Golgi membrane, EC 3.1.3.-, 3.1.3.4
   H2O + 1-acyl-sn-glycerol 3-phosphate (16:0) -> phosphate + 2 H+ + 1-monoglyceride (16:0)  (Golgi membrane)
   Genes: LPP1 [YDR503C]
   Evidence: PMID 22345606
   Note: model.S(1640,1922) curated (PR #222)

56. lysoPA phosphatase (16:1), Golgi membrane, EC 3.1.3.-, 3.1.3.4
   H2O + 1-acyl-sn-glycerol 3-phosphate (16:1) -> phosphate + 2 H+ + 1-monoglyceride (16:1)  (Golgi membrane)
   Genes: LPP1 [YDR503C]
   Evidence: PMID 22345606
   Note: model.S(1640,1923) curated (PR #222)

57. lysoPA phosphatase (18:0), Golgi membrane, EC 3.1.3.-, 3.1.3.4
   H2O + 1-acyl-sn-glycerol 3-phosphate (18:0) -> phosphate + 2 H+ + 1-monoglyceride (18:0)  (Golgi membrane)
   Genes: LPP1 [YDR503C]
   Evidence: PMID 22345606
   Note: model.S(1640,1924) curated (PR #222)

58. lysoPA phosphatase (18:1), Golgi membrane, EC 3.1.3.-, 3.1.3.4
   H2O + 1-acyl-sn-glycerol 3-phosphate (18:1) -> phosphate + 2 H+ + 1-monoglyceride (18:1)  (Golgi membrane)
   Genes: LPP1 [YDR503C]
   Evidence: PMID 22345606
   Note: model.S(1640,1925) curated (PR #222)

59. TAG lipase (1-16:0, 2-16:1, 3-16:0), lipid particle, EC 3.1.1.-, 3.1.1.3
   triglyceride (1-16:0, 2-16:1, 3-16:0) + H2O -> H+ + palmitate + diglyceride (1-16:0, 2-16:1)  (lipid particle)
   Genes: LDH1 [YBR204C] or TGL4 [YKR089C] or TGL3 [YMR313C] or TGL5 [YOR081C] or ATG15 [YCR068W]
   Evidence: PMID 22345606

60. TAG lipase (1-16:0, 2-16:1, 3-16:1), lipid particle, EC 3.1.1.-, 3.1.1.3
   triglyceride (1-16:0, 2-16:1, 3-16:1) + H2O -> H+ + palmitoleate + diglyceride (1-16:0, 2-16:1)  (lipid particle)
   Genes: LDH1 [YBR204C] or TGL4 [YKR089C] or TGL3 [YMR313C] or TGL5 [YOR081C]
   Evidence: PMID 22345606

61. TAG lipase (1-16:0, 2-16:1, 3-18:0), lipid particle, EC 3.1.1.-, 3.1.1.3
   triglyceride (1-16:0, 2-16:1, 3-18:0) + H2O -> H+ + stearate + diglyceride (1-16:0, 2-16:1)  (lipid particle)
   Genes: LDH1 [YBR204C] or TGL4 [YKR089C] or TGL3 [YMR313C] or TGL5 [YOR081C]
   Evidence: PMID 22345606

62. TAG lipase (1-16:0, 2-16:1, 3-18:1), lipid particle, EC 3.1.1.-, 3.1.1.3
   triglyceride (1-16:0, 2-16:1, 3-18:1) + H2O -> H+ + oleate + diglyceride (1-16:0, 2-16:1)  (lipid particle)
   Genes: LDH1 [YBR204C] or TGL4 [YKR089C] or TGL3 [YMR313C] or TGL5 [YOR081C]
   Evidence: PMID 22345606

63. TAG lipase (1-16:1, 2-16:1, 3-16:0), lipid particle, EC 3.1.1.-, 3.1.1.3
   triglyceride (1-16:1, 2-16:1, 3-16:0) + H2O -> H+ + palmitate + diglyceride (1-16:1, 2-16:1)  (lipid particle)
   Genes: LDH1 [YBR204C] or TGL4 [YKR089C] or TGL3 [YMR313C] or TGL5 [YOR081C]
   Evidence: PMID 22345606

64. TAG lipase (1-16:1, 2-16:1, 3-16:1), lipid particle, EC 3.1.1.-, 3.1.1.3
   triglyceride (1-16:1, 2-16:1, 3-16:1) + H2O -> H+ + palmitoleate + diglyceride (1-16:1, 2-16:1)  (lipid particle)
   Genes: LDH1 [YBR204C] or TGL4 [YKR089C] or TGL3 [YMR313C] or TGL5 [YOR081C]
   Evidence: PMID 22345606

65. TAG lipase (1-16:1, 2-16:1, 3-18:0), lipid particle, EC 3.1.1.-, 3.1.1.3
   triglyceride (1-16:1, 2-16:1, 3-18:0) + H2O -> H+ + stearate + diglyceride (1-16:1, 2-16:1)  (lipid particle)
   Genes: LDH1 [YBR204C] or TGL4 [YKR089C] or TGL3 [YMR313C] or TGL5 [YOR081C]
   Evidence: PMID 22345606

66. TAG lipase (1-16:1, 2-16:1, 3-18:1), lipid particle, EC 3.1.1.-, 3.1.1.3
   triglyceride (1-16:1, 2-16:1, 3-18:1) + H2O -> H+ + oleate + diglyceride (1-16:1, 2-16:1)  (lipid particle)
   Genes: LDH1 [YBR204C] or TGL4 [YKR089C] or TGL3 [YMR313C] or TGL5 [YOR081C]
   Evidence: PMID 22345606